AGORA2 Leuconostoc mesenteroides ERR2221167: Phenylalanine metabolism
Organism: Leuconostoc mesenteroides ERR2221167
10 reactions and 10 genes.
Reactions are grouped by the subsystem they have in other AGORA2 strains.

- D-Erythrose 4-phosphate + H2O + Phosphoenolpyruvate -> 2-Dehydro-3-deoxy-D-arabino-heptonate 7-phosphate + phosphate in the cytoplasm. 3-deoxy-D-arabino-heptulosonate 7-phosphate synthetase (EC 4.1.2.15), encoded by unknown gene and ERR2221167.contigs.RAST.CDS.336 and unknown gene.
- 2-Dehydro-3-deoxy-D-arabino-heptonate 7-phosphate -> 3-Dehydroquinate + phosphate in the cytoplasm. 3-dehydroquinate synthase (EC 4.2.3.4), encoded by ERR2221167.contigs.RAST.CDS.337.
- 3-Dehydroquinate -> 3-Dehydroshikimate + H2O in the cytoplasm. 3-dehydroquinate dehydratase, irreversible (EC 4.2.1.10), encoded by ERR2221167.contigs.RAST.CDS.343.
- 3-Dehydroshikimate + H+ + NADPH <-> NADP+ + Shikimate in the cytoplasm. shikimate dehydrogenase (EC 1.1.1.25), encoded by ERR2221167.contigs.RAST.CDS.335.
- ATP + Shikimate -> ADP + H+ + Shikimate 5-phosphate in the cytoplasm. shikimate kinase (EC 2.7.1.71), encoded by ERR2221167.contigs.RAST.CDS.341.
- Phosphoenolpyruvate + Shikimate 5-phosphate <-> 5-O-(1-Carboxyvinyl)-3-phosphoshikimate + phosphate in the cytoplasm. 3-phosphoshikimate 1-carboxyvinyltransferase (EC 2.5.1.19), encoded by ERR2221167.contigs.RAST.CDS.339.
- 5-O-(1-Carboxyvinyl)-3-phosphoshikimate -> chorismate + phosphate in the cytoplasm. chorismate synthase (EC 4.2.3.5), encoded by ERR2221167.contigs.RAST.CDS.338.
- chorismate -> Prephenate in the cytoplasm. chorismate mutase (EC 5.4.99.5), no gene assigned.
- L-Arogenate + Oxaloacetate <-> L-aspartate + Prephenate in the cytoplasm. L-arogenate:2-oxoglutarate aminotransferase (EC 2.6.1.57), encoded by ERR2221167.contigs.RAST.CDS.1935 or ERR2221167.contigs.RAST.CDS.1960.
- 2-Oxoglutarate + L-phenylalanine <-> L-glutamate + keto-phenylpyruvate in the cytoplasm. Phenylalanine Transaminase (EC 2.6.1.1, 2.6.1.42, 2.6.1.5, 2.6.1.57, 2.6.1.58, 2.6.1.9), encoded by ERR2221167.contigs.RAST.CDS.1935 or ERR2221167.contigs.RAST.CDS.1960 or (unknown gene and ERR2221167.contigs.RAST.CDS.718).